iEcHS_1320 (pascalaldo/bigg_models_data): Purine and Pyrimidine Biosynthesis
Organism: an organism or community that the file does not name
26 reactions and 22 genes.

1. phosphoribosylaminoimidazole carboxylase (mutase rxn), EC 5.4.99.18
   5-amino-1-(5-phospho-D-ribosyl)imidazole-4-carboxylate <=> 5-phosphoribosyl-5-carboxyaminoimidazole  (cytosol)
   Genes: EcHS_A0598

2. aspartate carbamoyltransferase, EC 2.1.3.2
   Carbamoyl phosphate + L-Aspartate => Phosphate + N-Carbamoyl-L-aspartate + H+  (cytosol)
   Genes: (EcHS_A4500 and EcHS_A4501) or EcHS_A4501

3. dihydroorotase, EC 3.5.2.3
   H2O + (S)-Dihydroorotate <=> N-Carbamoyl-L-aspartate + H+  (cytosol)
   Genes: EcHS_A1185

4. CTP synthase (glutamine), EC 6.3.4.2
   L-Glutamine + UTP + H2O + ATP => L-Glutamate + Phosphate + CTP + ADP + 2 H+  (cytosol)
   Genes: EcHS_A2924

5. dihydoorotic acid dehydrogenase (quinone8)
   Ubiquinone-8 + (S)-Dihydroorotate => Orotate + Ubiquinol-8  (cytosol)
   Genes: EcHS_A1054

6. orotate phosphoribosyltransferase, EC 2.4.2.10
   Orotidine 5'-phosphate + Diphosphate <=> Orotate + 5-Phospho-alpha-D-ribose 1-diphosphate  (cytosol)
   Genes: EcHS_A3851

7. glutamine phosphoribosyldiphosphate amidotransferase, EC 2.4.2.14
   H2O + 5-Phospho-alpha-D-ribose 1-diphosphate + L-Glutamine => L-Glutamate + 5-Phospho-beta-D-ribosylamine + Diphosphate  (cytosol)
   Genes: EcHS_A2463

8. phosphoribosylglycinamide synthase, EC 6.3.4.13
   Glycine + ATP + 5-Phospho-beta-D-ribosylamine <=> N1-(5-Phospho-D-ribosyl)glycinamide + Phosphate + ADP + H+  (cytosol)
   Genes: EcHS_A4239

9. phosphoribosylglycinamide formyltransferase, EC 2.1.2.2
   N1-(5-Phospho-D-ribosyl)glycinamide + 10-Formyltetrahydrofolate <=> N2-Formyl-N1-(5-phospho-D-ribosyl)glycinamide + 5,6,7,8-Tetrahydrofolate + H+  (cytosol)
   Genes: EcHS_A2635

10. phosphoribosylformylglycinamidine synthase, EC 6.3.5.3
   H2O + ATP + L-Glutamine + N2-Formyl-N1-(5-phospho-D-ribosyl)glycinamide => L-Glutamate + Phosphate + 2-(Formamido)-N1-(5-phospho-D-ribosyl)acetamidine + ADP + H+  (cytosol)
   Genes: EcHS_A2710

11. phosphoribosylaminoimidazole synthase, EC 6.3.3.1
   2-(Formamido)-N1-(5-phospho-D-ribosyl)acetamidine + ATP => Phosphate + ADP + 5-amino-1-(5-phospho-D-ribosyl)imidazole + 2 H+  (cytosol)
   Genes: EcHS_A2634

12. phosphoribosylaminoimidazole carboxylase, EC 6.3.4.18
   Bicarbonate + ATP + 5-amino-1-(5-phospho-D-ribosyl)imidazole => Phosphate + 5-phosphoribosyl-5-carboxyaminoimidazole + ADP + H+  (cytosol)
   Genes: EcHS_A0597

13. phosphoribosylaminoimidazolecarboxamide formyltransferase, EC 2.1.2.3
   10-Formyltetrahydrofolate + 5-Amino-1-(5-Phospho-D-ribosyl)imidazole-4-carboxamide <=> 5-Formamido-1-(5-phospho-D-ribosyl)imidazole-4-carboxamide + 5,6,7,8-Tetrahydrofolate  (cytosol)
   Genes: EcHS_A4240

14. IMP cyclohydrolase, EC 2.1.2.3, 3.5.4.10
   IMP + H2O <=> 5-Formamido-1-(5-phospho-D-ribosyl)imidazole-4-carboxamide  (cytosol)
   Genes: EcHS_A4240

15. GAR transformylase-T, EC 2.1.2, 2.1.2.-
   N1-(5-Phospho-D-ribosyl)glycinamide + ATP + Formate => N2-Formyl-N1-(5-phospho-D-ribosyl)glycinamide + Phosphate + ADP + H+  (cytosol)
   Genes: EcHS_A1941

16. dihydroorotic acid (menaquinone-8)
   Menaquinone 8 + (S)-Dihydroorotate => Orotate + Menaquinol 8  (cytosol)
   Genes: EcHS_A1054

17. orotidine-5'-phosphate decarboxylase, EC 4.1.1.23
   Orotidine 5'-phosphate + H+ => UMP + CO2  (cytosol)
   Genes: EcHS_A1393

18. phosphoribosylaminoimidazolesuccinocarboxamide synthase, EC 6.3.2.6
   L-Aspartate + ATP + 5-amino-1-(5-phospho-D-ribosyl)imidazole-4-carboxylate => Phosphate + ADP + (S)-2-[5-Amino-1-(5-phospho-D-ribosyl)imidazole-4-carboxamido]succinate + H+  (cytosol)
   Genes: EcHS_A2607

19. adenylosuccinate lyase, EC 4.3.2.2
   (S)-2-[5-Amino-1-(5-phospho-D-ribosyl)imidazole-4-carboxamido]succinate <=> Fumarate + 5-Amino-1-(5-Phospho-D-ribosyl)imidazole-4-carboxamide  (cytosol)
   Genes: EcHS_A1251

20. adenylsuccinate lyase, EC 4.3.2.2
   N6-(1,2-Dicarboxyethyl)-AMP <=> Fumarate + AMP  (cytosol)
   Genes: EcHS_A1251

21. Fumarate dependent DHORD, EC 1.3.98.1
   Fumarate + (S)-Dihydroorotate => Orotate + Succinate  (cytosol)

22. phosphoribosylaminoimidazolesuccinocarboxamide synthase
   ATP + L-Aspartate + 5-amino-1-(5-phospho-D-ribosyl)imidazole-4-carboxylate <=> Phosphate + ADP + (S)-2-[5-Amino-1-(5-phospho-D-ribosyl)imidazole-4-carboxamido]succinate + H+  (cytosol)
   Genes: EcHS_A2607

23. adenylosuccinate synthase, EC 6.3.4.4
   L-Aspartate + IMP + GTP => Phosphate + N6-(1,2-Dicarboxyethyl)-AMP + 2 H+ + GDP  (cytosol)
   Genes: EcHS_A4420

24. GMP reductase, EC 1.7.1.7
   NADPH + GMP + 2 H+ => IMP + NADP+ + Ammonium  (cytosol)
   Genes: EcHS_A0109

25. IMP dehydrogenase, EC 1.1.1.205
   H2O + IMP + NAD+ => NADH + Xanthosine 5'-phosphate + H+  (cytosol)
   Genes: EcHS_A2659

26. GMP synthase, EC 6.3.5.2
   ATP + H2O + L-Glutamine + Xanthosine 5'-phosphate => AMP + L-Glutamate + GMP + Diphosphate + 2 H+  (cytosol)
   Genes: EcHS_A2658